AGORA2 Shigella dysenteriae CDC 74 1112: Transport, periplasmatic (part 6 of 6)
Organism: Shigella dysenteriae CDC 74 1112
1024 reactions.

reaction | equation | compartment | EC | gene rule | PMID
SFND_1689tepp: beta-glucuronidase reaction product export Nw 1689 (N-Dealkylated Safinamide), periplasmatic | Nw 1689 (N-Dealkylated Safinamide) [cytosol] → Nw 1689 (N-Dealkylated Safinamide) [periplasm] | several | - | - | -
SFND_1689tex: Nw 1689 (N-Dealkylated Safinamide) diffusion extracellular to periplasm | Nw 1689 (N-Dealkylated Safinamide) [extracellular space] ⇌ Nw 1689 (N-Dealkylated Safinamide) [periplasm] | several | - | - | -
SFTZ_GLCtex: Sulfathiazole Glucuronide diffusion extracellular to periplasm | Sulfathiazole Glucuronide [extracellular space] ⇌ Sulfathiazole Glucuronide [periplasm] | several | - | - | -
SFTZ_GLCt2pp: Glucuronate transport in via proton symport Sulfathiazole Glucuronide, periplasmatic | proton [periplasm] + Sulfathiazole Glucuronide [periplasm] → proton [cytosol] + Sulfathiazole Glucuronide [cytosol] | several | - | - | -
SFTZtepp: beta-glucuronidase reaction product export Sulfathiazole, periplasmatic | Sulfathiazole [cytosol] → Sulfathiazole [periplasm] | several | - | - | -
SFTZtex: Sulfathiazole diffusion extracellular to periplasm | Sulfathiazole [extracellular space] ⇌ Sulfathiazole [periplasm] | several | - | - | -
SHEMEtex: Siroheme diffusion extracellular to periplasm | Siroheme [extracellular space] ⇌ Siroheme [periplasm] | several | - | - | -
SHEMEabcpp: Siroheme transport via ABC system, periplasmatic | ATP [cytosol] + Water [cytosol] + Siroheme [periplasm] → ADP [cytosol] + proton [cytosol] + hydrogenphosphate [cytosol] + Siroheme [cytosol] | several | - | - | -
SIMVGLUCtex: simvastatin-acyl-glucuronide diffusion extracellular to periplasm | simvastatin-acyl-glucuronide [extracellular space] ⇌ simvastatin-acyl-glucuronide [periplasm] | several | - | - | -
SIMVGLUCt2pp: Glucuronate transport in via proton symport simvastatin-acyl-glucuronide, periplasmatic | proton [periplasm] + simvastatin-acyl-glucuronide [periplasm] → proton [cytosol] + simvastatin-acyl-glucuronide [cytosol] | several | - | - | -
SMAP_GLCtex: 2-Sulfamoylacetylphenol Glucuronide diffusion extracellular to periplasm | 2-Sulfamoylacetylphenol Glucuronide [extracellular space] ⇌ 2-Sulfamoylacetylphenol Glucuronide [periplasm] | several | - | - | -
SMAP_GLCt2pp: Glucuronate transport in via proton symport 2-Sulfamoylacetylphenol Glucuronide, periplasmatic | proton [periplasm] + 2-Sulfamoylacetylphenol Glucuronide [periplasm] → proton [cytosol] + 2-Sulfamoylacetylphenol Glucuronide [cytosol] | several | - | - | -
SMAPtepp: beta-glucuronidase reaction product export 2-Sulfamoylacetylphenol, periplasmatic | 2-Sulfamoylacetylphenol [cytosol] → 2-Sulfamoylacetylphenol [periplasm] | several | - | - | -
SMAPtex: 2-Sulfamoylacetylphenol diffusion extracellular to periplasm | 2-Sulfamoylacetylphenol [extracellular space] ⇌ 2-Sulfamoylacetylphenol [periplasm] | several | - | - | -
SMVACIDtepp: beta-glucuronidase reaction product export simvastatin dihydroxy acid form, periplasmatic | simvastatin dihydroxy acid form [cytosol] → simvastatin dihydroxy acid form [periplasm] | several | - | - | -
SMVACIDtex: simvastatin dihydroxy acid form diffusion extracellular to periplasm | simvastatin dihydroxy acid form [extracellular space] ⇌ simvastatin dihydroxy acid form [periplasm] | several | - | - | -
SN38Gtex: SN38 glucuronide diffusion extracellular to periplasm | SN38 glucuronide [extracellular space] ⇌ SN38 glucuronide [periplasm] | several | - | - | -
SN38Gt2pp: Glucuronate transport in via proton symport SN38 glucuronide, periplasmatic | proton [periplasm] + SN38 glucuronide [periplasm] → proton [cytosol] + SN38 glucuronide [cytosol] | several | - | - | -
SN38tepp: beta-glucuronidase reaction product export SN-38 (active metabolite of irinotecan), periplasmatic | SN-38 [cytosol] → SN-38 [periplasm] | several | - | - | -
SN38tex: SN-38 diffusion extracellular to periplasm | SN-38 [extracellular space] ⇌ SN-38 [periplasm] | several | - | - | -
SO4tex: sulfate diffusion extracellular to periplasm | sulfate [extracellular space] ⇌ sulfate [periplasm] | several | - | - | -
SULabcpp: sulfate transport via ABC system, periplasmatic | ATP [cytosol] + Water [cytosol] + sulfate [periplasm] → ADP [cytosol] + proton [cytosol] + hydrogenphosphate [cytosol] + sulfate [cytosol] | several | 3.6.3.25 | - | -
SPMDtex: Spermidine diffusion extracellular to periplasm | Spermidine [extracellular space] ⇌ Spermidine [periplasm] | several | - | - | -
SPMDabcpp: spermidine transport via ABC system, periplasmatic | ATP [cytosol] + Water [cytosol] + Spermidine [periplasm] → ADP [cytosol] + proton [cytosol] + hydrogenphosphate [cytosol] + Spermidine [cytosol] | several | 3.6.3.31 | - | -
SPZ_GLCtex: Sulfinpyrazone Glucuronide diffusion extracellular to periplasm | Sulfinpyrazone Glucuronide [extracellular space] ⇌ Sulfinpyrazone Glucuronide [periplasm] | several | - | - | -
SPZ_GLCt2pp: Glucuronate transport in via proton symport Sulfinpyrazone Glucuronide, periplasmatic | proton [periplasm] + Sulfinpyrazone Glucuronide [periplasm] → proton [cytosol] + Sulfinpyrazone Glucuronide [cytosol] | several | - | - | -
SPZ_SFN_GLCtex: Sulfinpyrazone Sulfone Glucuronide diffusion extracellular to periplasm | Sulfinpyrazone Sulfone Glucuronide [extracellular space] ⇌ Sulfinpyrazone Sulfone Glucuronide [periplasm] | several | - | - | -
SPZ_SFN_GLCt2pp: Glucuronate transport in via proton symport Sulfinpyrazone Sulfone Glucuronide, periplasmatic | proton [periplasm] + Sulfinpyrazone Sulfone Glucuronide [periplasm] → proton [cytosol] + Sulfinpyrazone Sulfone Glucuronide [cytosol] | several | - | - | -
SPZ_SFNtepp: beta-glucuronidase reaction product export Sulfinpyrazone Sulfone, periplasmatic | Sulfinpyrazone Sulfone [cytosol] → Sulfinpyrazone Sulfone [periplasm] | several | - | - | -
SPZ_SFNtex: Sulfinpyrazone Sulfone diffusion extracellular to periplasm | Sulfinpyrazone Sulfone [extracellular space] ⇌ Sulfinpyrazone Sulfone [periplasm] | several | - | - | -
SPZtepp: beta-glucuronidase reaction product export Sulfinpyrazone, periplasmatic | Sulfinpyrazone [cytosol] → Sulfinpyrazone [periplasm] | several | - | - | -
SPZtex: Sulfinpyrazone diffusion extracellular to periplasm | Sulfinpyrazone [extracellular space] ⇌ Sulfinpyrazone [periplasm] | several | - | - | -
STG_M3tex: Sitagliptin M3 (Ether Glucuronide Conjugate Of A Hydroxylated Derivative) diffusion extracellular to periplasm | Sitagliptin M3 (Ether Glucuronide Conjugate Of A Hydroxylated Derivative) [extracellular space] ⇌ Sitagliptin M3 (Ether Glucuronide Conjugate Of A Hydroxylated Derivative) [periplasm] | several | - | - | -
STG_M3t2pp: Glucuronate transport in via proton symport Sitagliptin M3 (Ether Glucuronide Conjugate Of A Hydroxylated Derivative), periplasm... <Preview truncated at 128 characters> | proton [periplasm] + Sitagliptin M3 (Ether Glucuronide Conjugate Of A Hydroxylated Derivative) [periplasm] → proton [cytosol] + Sitagliptin M3 (Ether Glucuronide Conjugate Of A Hydroxylated Derivative) [cytosol] | several | - | - | -
STG_M4tex: Sitagliptin M4 (N-Carbomyl Glucuronide Conjugate) diffusion extracellular to periplasm | Sitagliptin M4 (N-Carbomyl Glucuronide Conjugate) [extracellular space] ⇌ Sitagliptin M4 (N-Carbomyl Glucuronide Conjugate) [periplasm] | several | - | - | -
STG_M4t2pp: Glucuronate transport in via proton symport Sitagliptin M4 (N-Carbomyl Glucuronide Conjugate), periplasmatic | proton [periplasm] + Sitagliptin M4 (N-Carbomyl Glucuronide Conjugate) [periplasm] → proton [cytosol] + Sitagliptin M4 (N-Carbomyl Glucuronide Conjugate) [cytosol] | several | - | - | -
STGtepp: beta-glucuronidase reaction product export Sitagliptin, periplasmatic | Sitagliptin [cytosol] → Sitagliptin [periplasm] | several | - | - | -
STGtex: Sitagliptin diffusion extracellular to periplasm | Sitagliptin [extracellular space] ⇌ Sitagliptin [periplasm] | several | - | - | -
SUCCtex: Succinate diffusion extracellular to periplasm | Succinate [extracellular space] ⇌ Succinate [periplasm] | several | - | - | -
SUCCt2_2pp: succinate transport via proton symport (2 H), periplasmatic | 2 proton [periplasm] + Succinate [periplasm] → 2 proton [cytosol] + Succinate [cytosol] | several | - | - | -
SUCCt2rpp: succinate transport via proton symport, periplasmatic | proton [periplasm] + Succinate [periplasm] ⇌ proton [cytosol] + Succinate [cytosol] | several | - | - | -
SUCCt2_3pp: Succintate transport via proton symport (3 H), periplasmatic | 3 proton [periplasm] + Succinate [periplasm] → 3 proton [cytosol] + Succinate [cytosol] | several | - | - | -
SUCRtex: Sucrose diffusion extracellular to periplasm | Sucrose [extracellular space] ⇌ Sucrose [periplasm] | several | - | - | -
SUCptspp: sucrose transport via PEP:Pyr PTS, periplasmatic | Phosphoenolpyruvate [cytosol] + Sucrose [periplasm] → Pyruvate [cytosol] + Sucrose 6-phosphate [cytosol] | several | - | - | -
S_4OH_WARF_GLCtex: S-4-Hydroxywarfarin Glucuronate diffusion extracellular to periplasm | S-4-Hydroxywarfarin Glucuronate [extracellular space] ⇌ S-4-Hydroxywarfarin Glucuronate [periplasm] | several | - | - | -
S_4OH_WARF_GLCt2pp: Glucuronate transport in via proton symport S-4-Hydroxywarfarin Glucuronate, periplasmatic | S-4-Hydroxywarfarin Glucuronate [periplasm] + proton [periplasm] → S-4-Hydroxywarfarin Glucuronate [cytosol] + proton [cytosol] | several | - | - | -
S_4OH_WARFtepp: beta-glucuronidase reaction product export S-4-Hydroxywarfarin, periplasmatic | S-4-Hydroxywarfarin [cytosol] → S-4-Hydroxywarfarin [periplasm] | several | - | - | -
S_4OH_WARFtex: S-4-Hydroxywarfarin diffusion extracellular to periplasm | S-4-Hydroxywarfarin [extracellular space] ⇌ S-4-Hydroxywarfarin [periplasm] | several | - | - | -
S_6OH_WARF_GLCtex: S-6-Hydroxywarfarin Glucuronate diffusion extracellular to periplasm | S-6-Hydroxywarfarin Glucuronate [extracellular space] ⇌ S-6-Hydroxywarfarin Glucuronate [periplasm] | several | - | - | -
S_6OH_WARF_GLCt2pp: Glucuronate transport in via proton symport S-6-Hydroxywarfarin Glucuronate, periplasmatic | S-6-Hydroxywarfarin Glucuronate [periplasm] + proton [periplasm] → S-6-Hydroxywarfarin Glucuronate [cytosol] + proton [cytosol] | several | - | - | -
S_6OH_WARFtepp: beta-glucuronidase reaction product export S-6-Hydroxywarfarin, periplasmatic | S-6-Hydroxywarfarin [cytosol] → S-6-Hydroxywarfarin [periplasm] | several | - | - | -
S_6OH_WARFtex: S-6-Hydroxywarfarin diffusion extracellular to periplasm | S-6-Hydroxywarfarin [extracellular space] ⇌ S-6-Hydroxywarfarin [periplasm] | several | - | - | -
TATtex: N-(2-Methyl-3-Chlorophenyl)-Anthranilic Acid diffusion extracellular to periplasm | N-(2-Methyl-3-Chlorophenyl)-Anthranilic Acid [extracellular space] ⇌ N-(2-Methyl-3-Chlorophenyl)-Anthranilic Acid [periplasm] | several | - | - | -
TATt2pp: Glucuronate transport in via proton symport N-(2-Methyl-3-Chlorophenyl)-Anthranilic Acid, periplasmatic | proton [periplasm] + N-(2-Methyl-3-Chlorophenyl)-Anthranilic Acid [periplasm] → proton [cytosol] + N-(2-Methyl-3-Chlorophenyl)-Anthranilic Acid [cytosol] | several | - | - | -
TAURtex: Taurine diffusion extracellular to periplasm | Taurine [extracellular space] ⇌ Taurine [periplasm] | several | - | - | -
TAURabcpp: taurine transport via ABC system, periplasmatic | ATP [cytosol] + Water [cytosol] + Taurine [periplasm] → ADP [cytosol] + proton [cytosol] + hydrogenphosphate [cytosol] + Taurine [cytosol] | several | 3.6.3.36 | - | -
TGZ_GLCtex: Troglitazone Glucuronide diffusion extracellular to periplasm | Troglitazone Glucuronide [extracellular space] ⇌ Troglitazone Glucuronide [periplasm] | several | - | - | -
TGZ_GLCt2pp: Glucuronate transport in via proton symport Troglitazone Glucuronide, periplasmatic | proton [periplasm] + Troglitazone Glucuronide [periplasm] → proton [cytosol] + Troglitazone Glucuronide [cytosol] | several | - | - | -
TGZtepp: beta-glucuronidase reaction product export Troglitazone, periplasmatic | Troglitazone [cytosol] → Troglitazone [periplasm] | several | - | - | -
TGZtex: Troglitazone diffusion extracellular to periplasm | Troglitazone [extracellular space] ⇌ Troglitazone [periplasm] | several | - | - | -
THMtex: Thiamin diffusion extracellular to periplasm | Thiamin [extracellular space] ⇌ Thiamin [periplasm] | several | - | - | -
THMabcpp: thiamine transport via ABC system, periplasmatic | ATP [cytosol] + Water [cytosol] + Thiamin [periplasm] → ADP [cytosol] + proton [cytosol] + hydrogenphosphate [cytosol] + Thiamin [cytosol] | several | - | - | -
THR_Ltex: L-threonine diffusion extracellular to periplasm | L-threonine [extracellular space] ⇌ L-threonine [periplasm] | several | - | - | -
THRt2rpp: L-threonine reversible transport via proton symport, periplasmatic | proton [periplasm] + L-threonine [periplasm] ⇌ proton [cytosol] + L-threonine [cytosol] | several | - | - | -
THSACMPtepp: beta-glucuronidase reaction product export thiomethyl-sulphoxide-conjugate-acetaminophen, periplasmatic | thiomethyl-sulphoxide-conjugate-acetaminophen [cytosol] → thiomethyl-sulphoxide-conjugate-acetaminophen [periplasm] | several | - | - | -
THSACMPtex: thiomethyl-sulphoxide-conjugate-acetaminophen diffusion extracellular to periplasm | thiomethyl-sulphoxide-conjugate-acetaminophen [extracellular space] ⇌ thiomethyl-sulphoxide-conjugate-acetaminophen [periplasm] | several | - | - | -
THYMDtex: Thymidine diffusion extracellular to periplasm | Thymidine [extracellular space] ⇌ Thymidine [periplasm] | several | - | - | -
THMDt2rpp: Thymidine Transport in via Proton Symport Reversible, periplasmatic | proton [periplasm] + Thymidine [periplasm] ⇌ proton [cytosol] + Thymidine [cytosol] | several | - | - | -
THMDt4pp: Thymidine Transport in via Sodium Symport, periplasmatic | Sodium [periplasm] + Thymidine [periplasm] → Sodium [cytosol] + Thymidine [cytosol] | several | - | - | -
TLF_A_1Atepp: beta-glucuronidase reaction product export Tolfenamic Acid 1A, periplasmatic | Tolfenamic Acid 1A [cytosol] → Tolfenamic Acid 1A [periplasm] | several | - | - | -
TLF_A_1Atex: Tolfenamic Acid 1A diffusion extracellular to periplasm | Tolfenamic Acid 1A [extracellular space] ⇌ Tolfenamic Acid 1A [periplasm] | several | - | - | -
TLF_A_1Btepp: beta-glucuronidase reaction product export Tolfenamic Acid 1B, periplasmatic | Tolfenamic Acid 1B [cytosol] → Tolfenamic Acid 1B [periplasm] | several | - | - | -
TLF_A_1Btex: Tolfenamic Acid 1B diffusion extracellular to periplasm | Tolfenamic Acid 1B [extracellular space] ⇌ Tolfenamic Acid 1B [periplasm] | several | - | - | -
TLF_A_1Xtepp: beta-glucuronidase reaction product export Tolfenamic Acid 1X, periplasmatic | Tolfenamic Acid 1X [cytosol] → Tolfenamic Acid 1X [periplasm] | several | - | - | -
TLF_A_1Xtex: Tolfenamic Acid 1X diffusion extracellular to periplasm | Tolfenamic Acid 1X [extracellular space] ⇌ Tolfenamic Acid 1X [periplasm] | several | - | - | -
TLF_A_2Atepp: beta-glucuronidase reaction product export Tolfenamic Acid 2A, periplasmatic | Tolfenamic Acid 2A [cytosol] → Tolfenamic Acid 2A [periplasm] | several | - | - | -
TLF_A_2Atex: Tolfenamic Acid 2A diffusion extracellular to periplasm | Tolfenamic Acid 2A [extracellular space] ⇌ Tolfenamic Acid 2A [periplasm] | several | - | - | -
TLF_A_2tepp: beta-glucuronidase reaction product export Tolfenamic Acid 2, periplasmatic | Tolfenamic Acid 2 [cytosol] → Tolfenamic Acid 2 [periplasm] | several | - | - | -
TLF_A_2tex: Tolfenamic Acid 2 diffusion extracellular to periplasm | Tolfenamic Acid 2 [extracellular space] ⇌ Tolfenamic Acid 2 [periplasm] | several | - | - | -
TLF_A_3tepp: beta-glucuronidase reaction product export Tolfenamic Acid 3, periplasmatic | Tolfenamic Acid 3 [cytosol] → Tolfenamic Acid 3 [periplasm] | several | - | - | -
TLF_A_3tex: Tolfenamic Acid 3 diffusion extracellular to periplasm | Tolfenamic Acid 3 [extracellular space] ⇌ Tolfenamic Acid 3 [periplasm] | several | - | - | -
TLF_A_4tepp: beta-glucuronidase reaction product export Tolfenamic Acid 4, periplasmatic | Tolfenamic Acid 4 [cytosol] → Tolfenamic Acid 4 [periplasm] | several | - | - | -
TLF_A_4tex: Tolfenamic Acid 4 diffusion extracellular to periplasm | Tolfenamic Acid 4 [extracellular space] ⇌ Tolfenamic Acid 4 [periplasm] | several | - | - | -
TLF_A_M1tex: N-(2-Hydroxymethyl-3-Chlorophenyl)-Anthranilic Acid  diffusion extracellular to periplasm | N-(2-Hydroxymethyl-3-Chlorophenyl)-Anthranilic Acid [extracellular space] ⇌ N-(2-Hydroxymethyl-3-Chlorophenyl)-Anthranilic Acid [periplasm] | several | - | - | -
TLF_A_M1t2pp: Glucuronate transport in via proton symport N-(2-Hydroxymethyl-3-Chlorophenyl)-Anthranilic Acid, periplasmatic | proton [periplasm] + N-(2-Hydroxymethyl-3-Chlorophenyl)-Anthranilic Acid [periplasm] → proton [cytosol] + N-(2-Hydroxymethyl-3-Chlorophenyl)-Anthranilic Acid [cytosol] | several | - | - | -
TLF_A_M2tex: N-(2-Hydroxymethyl-3-Chloro-4-Hydroxyphenyl)-Anthranilic Acid  diffusion extracellular to periplasm | N-(2-Hydroxymethyl-3-Chloro-4-Hydroxyphenyl)-Anthranilic Acid [extracellular space] ⇌ N-(2-Hydroxymethyl-3-Chloro-4-Hydroxyphenyl)-Anthranilic Acid [periplasm] | several | - | - | -
TLF_A_M2t2pp: Glucuronate transport in via proton symport N-(2-Hydroxymethyl-3-Chloro-4-Hydroxyphenyl)-Anthranilic Acid, periplasmatic | proton [periplasm] + N-(2-Hydroxymethyl-3-Chloro-4-Hydroxyphenyl)-Anthranilic Acid [periplasm] → proton [cytosol] + N-(2-Hydroxymethyl-3-Chloro-4-Hydroxyphenyl)-Anthranilic Acid [cytosol] | several | - | - | -
TLF_A_M3tex: N-(2-Formyl-3-Chlorophenyl) Anthranilic Acid  diffusion extracellular to periplasm | N-(2-Formyl-3-Chlorophenyl) Anthranilic Acid [extracellular space] ⇌ N-(2-Formyl-3-Chlorophenyl) Anthranilic Acid [periplasm] | several | - | - | -
TLF_A_M3t2pp: Glucuronate transport in via proton symport N-(2-Formyl-3-Chlorophenyl) Anthranilic Acid, periplasmatic | proton [periplasm] + N-(2-Formyl-3-Chlorophenyl) Anthranilic Acid [periplasm] → proton [cytosol] + N-(2-Formyl-3-Chlorophenyl) Anthranilic Acid [cytosol] | several | - | - | -
TLF_A_M4Atex: Tolfenamic Acid M4A diffusion extracellular to periplasm | Tolfenamic Acid M4A [extracellular space] ⇌ Tolfenamic Acid M4A [periplasm] | several | - | - | -
TLF_A_M4At2pp: Glucuronate transport in via proton symport Tolfenamic Acid M4A, periplasmatic | proton [periplasm] + Tolfenamic Acid M4A [periplasm] → proton [cytosol] + Tolfenamic Acid M4A [cytosol] | several | - | - | -
TLF_A_M4tex: N-(2-Methyl-3- Chloro-4-Hydroxyphenyl)-Anthranilic Acid  diffusion extracellular to periplasm | N-(2-Methyl-3- Chloro-4-Hydroxyphenyl)-Anthranilic Acid [extracellular space] ⇌ N-(2-Methyl-3- Chloro-4-Hydroxyphenyl)-Anthranilic Acid [periplasm] | several | - | - | -
TLF_A_M4t2pp: Glucuronate transport in via proton symport N-(2-Methyl-3- Chloro-4-Hydroxyphenyl)-Anthranilic Acid, periplasmatic | proton [periplasm] + N-(2-Methyl-3- Chloro-4-Hydroxyphenyl)-Anthranilic Acid [periplasm] → proton [cytosol] + N-(2-Methyl-3- Chloro-4-Hydroxyphenyl)-Anthranilic Acid [cytosol] | several | - | - | -
TLF_A_M5Atex: Tolfenamic Acid M5A diffusion extracellular to periplasm | Tolfenamic Acid M5A [extracellular space] ⇌ Tolfenamic Acid M5A [periplasm] | several | - | - | -
TLF_A_M5At2pp: Glucuronate transport in via proton symport Tolfenamic Acid M5A, periplasmatic | proton [periplasm] + Tolfenamic Acid M5A [periplasm] → proton [cytosol] + Tolfenamic Acid M5A [cytosol] | several | - | - | -
TLF_A_M5Btex: Tolfenamic Acid M5B diffusion extracellular to periplasm | Tolfenamic Acid M5B [extracellular space] ⇌ Tolfenamic Acid M5B [periplasm] | several | - | - | -
TLF_A_M5Bt2pp: Glucuronate transport in via proton symport Tolfenamic Acid M5B, periplasmatic | proton [periplasm] + Tolfenamic Acid M5B [periplasm] → proton [cytosol] + Tolfenamic Acid M5B [cytosol] | several | - | - | -
TLF_A_M5tex: N-(2-Methyl-3-Chloro-5-Hydroxyphenyl)-Anthranilic Acid  diffusion extracellular to periplasm | N-(2-Methyl-3-Chloro-5-Hydroxyphenyl)-Anthranilic Acid [extracellular space] ⇌ N-(2-Methyl-3-Chloro-5-Hydroxyphenyl)-Anthranilic Acid [periplasm] | several | - | - | -
TLF_A_M5t2pp: Glucuronate transport in via proton symport N-(2-Methyl-3-Chloro-5-Hydroxyphenyl)-Anthranilic Acid, periplasmatic | proton [periplasm] + N-(2-Methyl-3-Chloro-5-Hydroxyphenyl)-Anthranilic Acid [periplasm] → proton [cytosol] + N-(2-Methyl-3-Chloro-5-Hydroxyphenyl)-Anthranilic Acid [cytosol] | several | - | - | -
TLF_A_M5tepp: beta-glucuronidase reaction product export N-(2-Methyl-3-Chloro-5-Hydroxyphenyl)-Anthranilic Acid, periplasmatic | N-(2-Methyl-3-Chloro-5-Hydroxyphenyl)-Anthranilic Acid [cytosol] → N-(2-Methyl-3-Chloro-5-Hydroxyphenyl)-Anthranilic Acid [periplasm] | several | - | - | -
TLF_A_M6tex: N-(2-Carboxy-3-Chlorophenyl)-Anthranilic Acid  diffusion extracellular to periplasm | N-(2-Carboxy-3-Chlorophenyl)-Anthranilic Acid [extracellular space] ⇌ N-(2-Carboxy-3-Chlorophenyl)-Anthranilic Acid [periplasm] | several | - | - | -
TLF_A_M6t2pp: Glucuronate transport in via proton symport N-(2-Carboxy-3-Chlorophenyl)-Anthranilic Acid, periplasmatic | proton [periplasm] + N-(2-Carboxy-3-Chlorophenyl)-Anthranilic Acid [periplasm] → proton [cytosol] + N-(2-Carboxy-3-Chlorophenyl)-Anthranilic Acid [cytosol] | several | - | - | -
TLF_A_M9tex: N-(2-Methyl-3-Chloro-4-Metoxyphenyl)-Anthranilic Acid  diffusion extracellular to periplasm | N-(2-Methyl-3-Chloro-4-Metoxyphenyl)-Anthranilic Acid [extracellular space] ⇌ N-(2-Methyl-3-Chloro-4-Metoxyphenyl)-Anthranilic Acid [periplasm] | several | - | - | -
TLF_A_M9t2pp: Glucuronate transport in via proton symport N-(2-Methyl-3-Chloro-4-Metoxyphenyl)-Anthranilic Acid, periplasmatic | proton [periplasm] + N-(2-Methyl-3-Chloro-4-Metoxyphenyl)-Anthranilic Acid [periplasm] → proton [cytosol] + N-(2-Methyl-3-Chloro-4-Metoxyphenyl)-Anthranilic Acid [cytosol] | several | - | - | -
TLF_Atepp: beta-glucuronidase reaction product export Tolfenamic Acid, periplasmatic | Tolfenamic Acid [cytosol] → Tolfenamic Acid [periplasm] | several | - | - | -
TLF_Atex: Tolfenamic Acid diffusion extracellular to periplasm | Tolfenamic Acid [extracellular space] ⇌ Tolfenamic Acid [periplasm] | several | - | - | -
TLMS_GLCtex: Telmisartan Glucuronide diffusion extracellular to periplasm | Telmisartan Glucuronide [extracellular space] ⇌ Telmisartan Glucuronide [periplasm] | several | - | - | -
TLMS_GLCt2pp: Glucuronate transport in via proton symport Telmisartan Glucuronide, periplasmatic | proton [periplasm] + Telmisartan Glucuronide [periplasm] → proton [cytosol] + Telmisartan Glucuronide [cytosol] | several | - | - | -
TLMStepp: beta-glucuronidase reaction product export Telmisartan, periplasmatic | Telmisartan [cytosol] → Telmisartan [periplasm] | several | - | - | -
TLMStex: Telmisartan diffusion extracellular to periplasm | Telmisartan [extracellular space] ⇌ Telmisartan [periplasm] | several | - | - | -
TMACMPtepp: beta-glucuronidase reaction product export thiomethyl-conjugate-acetaminophen, periplasmatic | thiomethyl-conjugate-acetaminophen [cytosol] → thiomethyl-conjugate-acetaminophen [periplasm] | several | - | - | -
TMACMPtex: thiomethyl-conjugate-acetaminophen diffusion extracellular to periplasm | thiomethyl-conjugate-acetaminophen [extracellular space] ⇌ thiomethyl-conjugate-acetaminophen [periplasm] | several | - | - | -
TMAOtex: Trimethylamine N-oxide diffusion extracellular to periplasm | Trimethylamine N-oxide [extracellular space] ⇌ Trimethylamine N-oxide [periplasm] | several | - | - | -
TMAtex: trimethylamine diffusion extracellular to periplasm | trimethylamine [extracellular space] ⇌ trimethylamine [periplasm] | several | - | - | -
TOLCP_AC_GLCtex: Tolcapone N-Acetyl Amino Glucuronide diffusion extracellular to periplasm | Tolcapone N-Acetyl Amino Glucuronide [extracellular space] ⇌ Tolcapone N-Acetyl Amino Glucuronide [periplasm] | several | - | - | -
TOLCP_AC_GLCt2pp: Glucuronate transport in via proton symport Tolcapone N-Acetyl Amino Glucuronide, periplasmatic | proton [periplasm] + Tolcapone N-Acetyl Amino Glucuronide [periplasm] → proton [cytosol] + Tolcapone N-Acetyl Amino Glucuronide [cytosol] | several | - | - | -
TOLCP_ACtepp: beta-glucuronidase reaction product export Tolcapone N-Acetyl Amino Metabolite, periplasmatic | Tolcapone N-Acetyl Amino Metabolite [cytosol] → Tolcapone N-Acetyl Amino Metabolite [periplasm] | several | - | - | -
TOLCP_ACtex: Tolcapone N-Acetyl Amino Metabolite diffusion extracellular to periplasm | Tolcapone N-Acetyl Amino Metabolite [extracellular space] ⇌ Tolcapone N-Acetyl Amino Metabolite [periplasm] | several | - | - | -
TOLCP_AM_GLCtex: Tolcapone Amine Glucuronide diffusion extracellular to periplasm | Tolcapone Amine Glucuronide [extracellular space] ⇌ Tolcapone Amine Glucuronide [periplasm] | several | - | - | -
TOLCP_AM_GLCt2pp: Glucuronate transport in via proton symport Tolcapone Amine Glucuronide, periplasmatic | proton [periplasm] + Tolcapone Amine Glucuronide [periplasm] → proton [cytosol] + Tolcapone Amine Glucuronide [cytosol] | several | - | - | -
TOLCP_AMtepp: beta-glucuronidase reaction product export Tolcapone Amine Derivative, periplasmatic | Tolcapone Amine Derivative [cytosol] → Tolcapone Amine Derivative [periplasm] | several | - | - | -
TOLCP_AMtex: Tolcapone Amine Derivative diffusion extracellular to periplasm | Tolcapone Amine Derivative [extracellular space] ⇌ Tolcapone Amine Derivative [periplasm] | several | - | - | -
TOLCP_GLCtex: Tolcapone 3-Beta-D-Glucuronide diffusion extracellular to periplasm | Tolcapone 3-Beta-D-Glucuronide [extracellular space] ⇌ Tolcapone 3-Beta-D-Glucuronide [periplasm] | several | - | - | -
TOLCP_GLCt2pp: Glucuronate transport in via proton symport Tolcapone 3-Beta-D-Glucuronide, periplasmatic | proton [periplasm] + Tolcapone 3-Beta-D-Glucuronide [periplasm] → proton [cytosol] + Tolcapone 3-Beta-D-Glucuronide [cytosol] | several | - | - | -
TOLCPtepp: beta-glucuronidase reaction product export Tolcapone?Ñ?è, periplasmatic | Tolcapone [cytosol] → Tolcapone [periplasm] | several | - | - | -
TOLCPtex: Tolcapone?Ñ?è diffusion extracellular to periplasm | Tolcapone [extracellular space] ⇌ Tolcapone [periplasm] | several | - | - | -
TPNOHtepp: beta-glucuronidase reaction product export Tempol Hydroxylamine, periplasmatic | Tempol Hydroxylamine [cytosol] → Tempol Hydroxylamine [periplasm] | several | - | - | -
TPNOHtex: Tempol Hydroxylamine diffusion extracellular to periplasm | Tempol Hydroxylamine [extracellular space] ⇌ Tempol Hydroxylamine [periplasm] | several | - | - | -
TPNO_1GLC_4Gtex: Tempol 1-O-Glucuronide And 4-O-Glucoside diffusion extracellular to periplasm | Tempol 1-O-Glucuronide And 4-O-Glucoside [extracellular space] ⇌ Tempol 1-O-Glucuronide And 4-O-Glucoside [periplasm] | several | - | - | -
TPNO_1GLC_4Gt2pp: Glucuronate transport in via proton symport Tempol 1-O-Glucuronide And 4-O-Glucoside, periplasmatic | proton [periplasm] + Tempol 1-O-Glucuronide And 4-O-Glucoside [periplasm] → proton [cytosol] + Tempol 1-O-Glucuronide And 4-O-Glucoside [cytosol] | several | - | - | -
TPNO_4GLCtex: Tempol 4-O-Glucuronide diffusion extracellular to periplasm | Tempol 4-O-Glucuronide [extracellular space] ⇌ Tempol 4-O-Glucuronide [periplasm] | several | - | - | -
TPNO_4GLCt2pp: Glucuronate transport in via proton symport Tempol 4-O-Glucuronide, periplasmatic | proton [periplasm] + Tempol 4-O-Glucuronide [periplasm] → proton [cytosol] + Tempol 4-O-Glucuronide [cytosol] | several | - | - | -
TPNO_4Gtepp: beta-glucuronidase reaction product export Tempol 4-O-Glucoside, periplasmatic | Tempol 4-O-Glucoside [cytosol] → Tempol 4-O-Glucoside [periplasm] | several | - | - | -
TPNO_4Gtex: Tempol 4-O-Glucoside diffusion extracellular to periplasm | Tempol 4-O-Glucoside [extracellular space] ⇌ Tempol 4-O-Glucoside [periplasm] | several | - | - | -
TREtex: Trehalose diffusion extracellular to periplasm | Trehalose [extracellular space] ⇌ Trehalose [periplasm] | several | - | - | -
TREptspp: trehalose transport via PEP:Pyr PTS, periplasmatic | Phosphoenolpyruvate [cytosol] + Trehalose [periplasm] → Pyruvate [cytosol] + alpha,alpha-Trehalose 6-phosphate [cytosol] | several | 2.7.1.69 | - | -
TRP_Ltex: L-tryptophan diffusion extracellular to periplasm | L-tryptophan [extracellular space] ⇌ L-tryptophan [periplasm] | several | - | - | -
TRPt2rpp: L-tryptophan reversible transport via proton symport, periplasmatic | proton [periplasm] + L-tryptophan [periplasm] ⇌ proton [cytosol] + L-tryptophan [cytosol] | several | - | - | -
TSACMGLUCtex: thiomethyl-sulphoxide-acetaminophen-glucuronide diffusion extracellular to periplasm | thiomethyl-sulphoxide-acetaminophen-glucuronide [extracellular space] ⇌ thiomethyl-sulphoxide-acetaminophen-glucuronide [periplasm] | several | - | - | -
TSACMGLUCt2pp: Glucuronate transport in via proton symport thiomethyl-sulphoxide-acetaminophen-glucuronide, periplasmatic | proton [periplasm] + thiomethyl-sulphoxide-acetaminophen-glucuronide [periplasm] → proton [cytosol] + thiomethyl-sulphoxide-acetaminophen-glucuronide [cytosol] | several | - | - | -
TSULtex: thiosulfate(2-) diffusion extracellular to periplasm | thiosulfate(2-) [extracellular space] ⇌ thiosulfate(2-) [periplasm] | several | - | - | -
TSULabcpp: thiosulfate transport via ABC system, periplasmatic | ATP [cytosol] + Water [cytosol] + thiosulfate(2-) [periplasm] → ADP [cytosol] + proton [cytosol] + hydrogenphosphate [cytosol] + thiosulfate(2-) [cytosol] | several | 3.6.3.25 | - | -
TTDCAtex: tetradecanoate (n-C14:0) diffusion extracellular to periplasm | tetradecanoate (n-C14:0) [extracellular space] ⇌ tetradecanoate (n-C14:0) [periplasm] | several | - | - | -
TTDCAt2pp: Tetradecanoate transport via proton symport, periplasmatic | proton [periplasm] + tetradecanoate (n-C14:0) [periplasm] → proton [cytosol] + tetradecanoate (n-C14:0) [cytosol] | several | - | - | -
TYR_Ltex: L-tyrosine diffusion extracellular to periplasm | L-tyrosine [extracellular space] ⇌ L-tyrosine [periplasm] | several | - | - | -
TYRt2rpp: L-tyrosine reversible transport via proton symport, periplasmatic | proton [periplasm] + L-tyrosine [periplasm] ⇌ proton [cytosol] + L-tyrosine [cytosol] | several | - | - | -
URAtex: uracil diffusion extracellular to periplasm | uracil [extracellular space] ⇌ uracil [periplasm] | several | - | - | -
URAt2pp: uracil transport in via proton symport, periplasmatic | proton [periplasm] + uracil [periplasm] → proton [cytosol] + uracil [cytosol] | several | - | - | -
URItex: Uridine diffusion extracellular to periplasm | Uridine [extracellular space] ⇌ Uridine [periplasm] | several | - | - | -
URIt2rpp: Uridine Transport in via Proton Symport Reversible, periplasmatic | proton [periplasm] + Uridine [periplasm] ⇌ proton [cytosol] + Uridine [cytosol] | several | - | - | -
URIt4pp: Uridine Transport in via Sodium Symport, periplasmatic | Sodium [periplasm] + Uridine [periplasm] → Sodium [cytosol] + Uridine [cytosol] | several | - | - | -
VAL_Ltex: L-valine diffusion extracellular to periplasm | L-valine [extracellular space] ⇌ L-valine [periplasm] | several | - | - | -
VALabcpp: L-valine transport via ABC system, periplasmatic | ATP [cytosol] + Water [cytosol] + L-valine [periplasm] → ADP [cytosol] + proton [cytosol] + hydrogenphosphate [cytosol] + L-valine [cytosol] | several | - | - | -
VALt2rpp: L-valine reversible transport via proton symport, periplasmatic | proton [periplasm] + L-valine [periplasm] ⇌ proton [cytosol] + L-valine [cytosol] | several | - | - | -
VALt4pp: L-Valine Transport in via Sodium Symport, periplasmatic | Sodium [periplasm] + L-valine [periplasm] → Sodium [cytosol] + L-valine [cytosol] | several | - | - | -
XANtex: Xanthine diffusion extracellular to periplasm | Xanthine [extracellular space] ⇌ Xanthine [periplasm] | several | - | - | -
XANt2pp: xanthine transport in via proton symport, periplasmatic | proton [periplasm] + Xanthine [periplasm] → proton [cytosol] + Xanthine [cytosol] | several | - | - | -
XYL_Dtex: aldehydo-D-xylose diffusion extracellular to periplasm | aldehydo-D-xylose [extracellular space] ⇌ aldehydo-D-xylose [periplasm] | several | - | - | -
XYLabcpp: D-xylose transport via ABC system, periplasmatic | ATP [cytosol] + Water [cytosol] + aldehydo-D-xylose [periplasm] → ADP [cytosol] + proton [cytosol] + hydrogenphosphate [cytosol] + aldehydo-D-xylose [cytosol] | several | - | - | -
XYLtpp: D-Xylose Reversible Transport, periplasmatic | aldehydo-D-xylose [periplasm] ⇌ aldehydo-D-xylose [cytosol] | several | - | - | -
ZN2tex: Zinc diffusion extracellular to periplasm | Zinc [extracellular space] ⇌ Zinc [periplasm] | several | - | - | -
ZNabcpp: zinc transport via ABC system, periplasmatic | ATP [cytosol] + Water [cytosol] + Zinc [periplasm] → ADP [cytosol] + proton [cytosol] + hydrogenphosphate [cytosol] + Zinc [cytosol] | several | 3.6.3.5 | - | -